Fatty acid synthesis in Aeromonas media WS
Subsystem of AGORA 1.03 Aeromonas media WS, a genome-scale metabolic model of Aeromonas media WS. It holds 114 reactions and 16 genes.

1. enoyl-[acyl-carrier-protein] reductase (NADH) (n-C12:1) (EAR121x), EC 1.3.1.9
   proton + Nicotinamide adenine dinucleotide - reduced + trans-3-cis-5-dodecenoyl-[acyl-carrier protein] -> cis-dodec-5-enoyl-[acyl-carrier protein] (n-C12:1) + Nicotinamide adenine dinucleotide  (cytosol)

2. 3-oxoacyl-[acyl-carrier-protein] synthase (n-C14:1) (3OAS141), EC 2.3.1.41
   cis-dodec-5-enoyl-[acyl-carrier protein] (n-C12:1) + proton + Malonyl-[acyl-carrier protein] -> 3-oxo-cis-myristol-7-eoyl-[acyl-carrier protein] + acyl carrier protein + carbon dioxide  (cytosol)

3. acyl-[acyl-carrier-protein] synthetase  (n-C12:0) (AACPS7), EC 6.2.1.
   acyl carrier protein + ATP + laurate -> AMP + Dodecanoyl-ACP (n-C12:0ACP) + Diphosphate  (cytosol)

4. 3-oxoacyl-[acyl-carrier-protein] synthase (n-C14:0) (3OAS140), EC 2.3.1.86
   Dodecanoyl-ACP (n-C12:0ACP) + proton + Malonyl-[acyl-carrier protein] -> 3-Oxotetradecanoyl-[acyl-carrier protein] + acyl carrier protein + carbon dioxide  (cytosol)
   Genes: ((g.239700.CDS.2894 or g.239700.CDS.455 or g.239700.CDS.2959) and (g.239700.CDS.175 or g.239700.CDS.2571)) or g.239700.CDS.2585

5. 3-oxoacyl-[acyl-carrier-protein] reductase (n-C14:0) (3OAR140), EC 1.1.1.100, 2.3.1.-, 2.3.1.85
   3-Oxotetradecanoyl-[acyl-carrier protein] + proton + Nicotinamide adenine dinucleotide phosphate - reduced <-> (R)-3-Hydroxytetradecanoyl-[acyl-carrier protein] + Nicotinamide adenine dinucleotide phosphate  (cytosol)
   Genes: g.239700.CDS.671 or g.239700.CDS.2086

6. Fatty-acyl-ACP synthase (n-C14:0ACP), reversed (FAS140ACPrev)
   acyl carrier protein + carbon dioxide + Water + Myristoyl-ACP (n-C14:0ACP) + 2 Nicotinamide adenine dinucleotide phosphate -> Dodecanoyl-ACP (n-C12:0ACP) + 3 proton + Malonyl-[acyl-carrier protein] + 2 Nicotinamide adenine dinucleotide phosphate - reduced  (cytosol)
   Genes: unknown gene

7. 3-oxoacyl-[acyl-carrier-protein] synthase (n-C10:0) (3OAS100), EC 2.3.1.86
   proton + Malonyl-[acyl-carrier protein] + Octanoyl-ACP (n-C8:0ACP) -> 3-Oxodecanoyl-[acyl-carrier protein] + acyl carrier protein + carbon dioxide  (cytosol)
   Genes: ((g.239700.CDS.2571 or g.239700.CDS.175) and (g.239700.CDS.2959 or g.239700.CDS.455 or g.239700.CDS.2894)) or g.239700.CDS.2585

8. 3-oxoacyl-[acyl-carrier-protein] reductase (n-C10:0) (3OAR100), EC 1.1.1.100, 2.3.1.-, 2.3.1.85
   3-Oxodecanoyl-[acyl-carrier protein] + proton + Nicotinamide adenine dinucleotide phosphate - reduced <-> (R)-3-Hydroxydecanoyl-[acyl-carrier protein] + Nicotinamide adenine dinucleotide phosphate  (cytosol)
   Genes: g.239700.CDS.671 or g.239700.CDS.2086

9. 10-methyl-undecanoyl-ACPmalonyl-[acyl-carrier-protein] C-acyltransferase (decarboxylating) (3OAS10M11)
   10-methyl-undecanoyl-ACP + proton + Malonyl-[acyl-carrier protein] -> 12-methyl-3-oxo-tridecanoyl-ACP + acyl carrier protein + carbon dioxide  (cytosol)
   Genes: (g.239700.CDS.175 or g.239700.CDS.2571) and (g.239700.CDS.2959 or g.239700.CDS.2894 or g.239700.CDS.455)

10. 12-methyl-3-oxo-tridecanoyl-ACPNADP+ oxidoreductase (3OAR12M13)
   12-methyl-3-oxo-tridecanoyl-ACP + proton + Nicotinamide adenine dinucleotide phosphate - reduced <-> 12-methyl-3-hydroxy-tridecanoyl-ACP + Nicotinamide adenine dinucleotide phosphate  (cytosol)
   Genes: g.239700.CDS.2086 or g.239700.CDS.671

11. 10-methyl-dodecanoyl-ACPmalonyl-[acyl-carrier-protein] C-acyltransferase (decarboxylating) (3OAS10M12)
   10-methyl-dodecanoyl-ACP + proton + Malonyl-[acyl-carrier protein] -> 12-methyl-3-oxo-tetra-decanoyl-ACP + acyl carrier protein + carbon dioxide  (cytosol)
   Genes: (g.239700.CDS.2959 or g.239700.CDS.455 or g.239700.CDS.2894) and (g.239700.CDS.175 or g.239700.CDS.2571)

12. 12-methyl-3-oxo-tetra-decanoyl-ACPNADP+ oxidoreductase (3OAR12M14)
   12-methyl-3-oxo-tetra-decanoyl-ACP + proton + Nicotinamide adenine dinucleotide phosphate - reduced <-> 12-methyl-3-hydroxy-tetra-decanoyl-ACP + Nicotinamide adenine dinucleotide phosphate  (cytosol)
   Genes: g.239700.CDS.671 or g.239700.CDS.2086

13. 12-methyl-3-hydroxy-tetra-decanoyl-ACP hydro-lyase (3HAD12M14)
   12-methyl-3-hydroxy-tetra-decanoyl-ACP -> 12-methyl-trans-tetra-dec-2-enoyl-ACP + Water  (cytosol)
   Genes: unknown gene

14. 12-methyl-trans-tetra-dec-2-enoyl-ACPNAD+ oxidoreductase (A-specific) (EAR12M14x)
   12-methyl-trans-tetra-dec-2-enoyl-ACP + proton + Nicotinamide adenine dinucleotide - reduced -> 12-methyl-tetra-decanoyl-ACP + Nicotinamide adenine dinucleotide  (cytosol)
   Genes: unknown gene

15. 12-methyl-tetra-decanoyl-ACPmalonyl-[acyl-carrier-protein] C-acyltransferase (decarboxylating) (3OAS12M14)
   12-methyl-tetra-decanoyl-ACP + proton + Malonyl-[acyl-carrier protein] -> 14-methyl-3-oxo-hexa-decanoyl-ACP + acyl carrier protein + carbon dioxide  (cytosol)
   Genes: (g.239700.CDS.2571 or g.239700.CDS.175) and (g.239700.CDS.2959 or g.239700.CDS.2894 or g.239700.CDS.455)

16. 14-methyl-3-oxo-hexa-decanoyl-ACPNADP+ oxidoreductase (3OAR14M16)
   14-methyl-3-oxo-hexa-decanoyl-ACP + proton + Nicotinamide adenine dinucleotide phosphate - reduced <-> 14-methyl-3-hydroxy-hexa-decanoyl-ACP + Nicotinamide adenine dinucleotide phosphate  (cytosol)
   Genes: g.239700.CDS.2086 or g.239700.CDS.671

17. 14-methyl-3-hydroxy-hexa-decanoyl-ACP hydro-lyase (3HAD14M16)
   14-methyl-3-hydroxy-hexa-decanoyl-ACP -> 14-methyl-trans-hexa-dec-2-enoyl-ACP + Water  (cytosol)
   Genes: unknown gene

18. 14mtpalm2eACP[c][e]:nad[c]P+ oxidoreductase (A-specific) (EAR14M16)
   14-methyl-trans-hexa-dec-2-enoyl-ACP + proton + Nicotinamide adenine dinucleotide phosphate - reduced -> 14-methyl-hexa-decanoyl-ACP + Nicotinamide adenine dinucleotide phosphate  (cytosol)
   Genes: unknown gene

19. 11-methyl-dodecanoyl-ACPmalonyl-[acyl-carrier-protein] C-acyltransferase (decarboxylating) (3OAS11M12)
   11-methyl-dodecanoyl-ACP + proton + Malonyl-[acyl-carrier protein] -> 13-methyl-3-oxo-tetra-decanoyl-ACP + acyl carrier protein + carbon dioxide  (cytosol)
   Genes: (g.239700.CDS.2571 or g.239700.CDS.175) and (g.239700.CDS.2894 or g.239700.CDS.455 or g.239700.CDS.2959)

20. 13-methyl-3-oxo-tetra-decanoyl-ACPNADP+ oxidoreductase (3OAR13M14)
   13-methyl-3-oxo-tetra-decanoyl-ACP + proton + Nicotinamide adenine dinucleotide phosphate - reduced <-> 13-methyl-3-hydroxy-tetra-decanoyl-ACP + Nicotinamide adenine dinucleotide phosphate  (cytosol)
   Genes: g.239700.CDS.671 or g.239700.CDS.2086

21. 13-methyl-3-hydroxy-tetra-decanoyl-ACP hydro-lyase (3HAD13M14)
   13-methyl-3-hydroxy-tetra-decanoyl-ACP -> 13-methyl-trans-tetra-dec-2-enoyl-ACP + Water  (cytosol)
   Genes: unknown gene

22. 13-methyl-trans-tetra-dec-2-enoyl-ACPNAD+ oxidoreductase (A-specific) (EAR13M14x)
   13-methyl-trans-tetra-dec-2-enoyl-ACP + proton + Nicotinamide adenine dinucleotide - reduced -> 13-methyl-tetra-decanoyl-ACP + Nicotinamide adenine dinucleotide  (cytosol)
   Genes: unknown gene

23. 13-methyl-tetra-decanoyl-ACPmalonyl-[acyl-carrier-protein] C-acyltransferase (decarboxylating) (3OAS13M14)
   13-methyl-tetra-decanoyl-ACP + proton + Malonyl-[acyl-carrier protein] -> 15-methyl-3-oxo-hexa-decanoyl-ACP + acyl carrier protein + carbon dioxide  (cytosol)
   Genes: (g.239700.CDS.2959 or g.239700.CDS.455 or g.239700.CDS.2894) and (g.239700.CDS.175 or g.239700.CDS.2571)

24. 15-methyl-3-oxo-hexa-decanoyl-ACPNADP+ oxidoreductase (3OAR15M16)
   15-methyl-3-oxo-hexa-decanoyl-ACP + proton + Nicotinamide adenine dinucleotide phosphate - reduced <-> 15-methyl-3-hydroxy-hexa-decanoyl-ACP + Nicotinamide adenine dinucleotide phosphate  (cytosol)
   Genes: g.239700.CDS.2086 or g.239700.CDS.671

25. 15-methyl-3-hydroxy-hexa-decanoyl-ACP hydro-lyase (3HAD15M16)
   15-methyl-3-hydroxy-hexa-decanoyl-ACP -> 15-methyl-trans-hexa-dec-2-enoyl-ACP + Water  (cytosol)
   Genes: unknown gene

26. 15-methyl-trans-hexa-dec-2-enoyl-ACPNAD+ oxidoreductase (A-specific) (EAR15M16x)
   15-methyl-trans-hexa-dec-2-enoyl-ACP + proton + Nicotinamide adenine dinucleotide - reduced -> 15-methyl-hexa-decanoyl-ACP + Nicotinamide adenine dinucleotide  (cytosol)
   Genes: unknown gene

27. 3-oxoacyl-[acyl-carrier-protein] synthase (n-C12:0) (3OAS120), EC 2.3.1.86
   Decanoyl-ACP (n-C10:0ACP) + proton + Malonyl-[acyl-carrier protein] -> 3-Oxododecanoyl-[acyl-carrier protein] + acyl carrier protein + carbon dioxide  (cytosol)
   Genes: ((g.239700.CDS.2959 or g.239700.CDS.455 or g.239700.CDS.2894) and (g.239700.CDS.175 or g.239700.CDS.2571)) or g.239700.CDS.2585

28. 3-oxoacyl-[acyl-carrier-protein] reductase (n-C12:0) (3OAR120), EC 1.1.1.100, 2.3.1.-, 2.3.1.85
   3-Oxododecanoyl-[acyl-carrier protein] + proton + Nicotinamide adenine dinucleotide phosphate - reduced <-> (R)-3-Hydroxydodecanoyl-[acyl-carrier protein] + Nicotinamide adenine dinucleotide phosphate  (cytosol)
   Genes: g.239700.CDS.2086 or g.239700.CDS.671

29. 3-oxoacyl-[acyl-carrier-protein] synthase (n-C12:1) (3OAS121), EC 2.3.1.41
   cis-dec-3-enoyl-[acyl-carrier protein] (n-C10:1) + proton + Malonyl-[acyl-carrier protein] -> 3-oxo-cis-dodec-5-enoyl-[acyl-carrier protein] + acyl carrier protein + carbon dioxide  (cytosol)

30. 12-methyl-tridecanoyl-ACPmalonyl-[acyl-carrier-protein] C-acyltransferase (decarboxylating) (3OAS12M13)
   12-methyl-tridecanoyl-ACP + proton + Malonyl-[acyl-carrier protein] -> 14-methyl-3-oxo-pentadecanoyl-ACP + acyl carrier protein + carbon dioxide  (cytosol)
   Genes: (g.239700.CDS.455 or g.239700.CDS.2894 or g.239700.CDS.2959) and (g.239700.CDS.175 or g.239700.CDS.2571)

31. 14-methyl-3-oxo-pentadecanoyl-ACPNADP+ oxidoreductase (3OAR14M15)
   14-methyl-3-oxo-pentadecanoyl-ACP + proton + Nicotinamide adenine dinucleotide phosphate - reduced <-> 14-methyl-3-hydroxy-pentadecanoyl-ACP + Nicotinamide adenine dinucleotide phosphate  (cytosol)
   Genes: g.239700.CDS.2086 or g.239700.CDS.671

32. 3-oxoacyl-[acyl-carrier-protein] synthase (n-C16:0) (3OAS160), EC 2.3.1.86
   proton + Malonyl-[acyl-carrier protein] + Myristoyl-ACP (n-C14:0ACP) -> 3-Oxohexadecanoyl-[acyl-carrier protein] + acyl carrier protein + carbon dioxide  (cytosol)
   Genes: ((g.239700.CDS.175 or g.239700.CDS.2571) and (g.239700.CDS.2959 or g.239700.CDS.2894 or g.239700.CDS.455)) or g.239700.CDS.2585

33. 3-oxoacyl-[acyl-carrier-protein] reductase (n-C16:0) (3OAR160), EC 1.1.1.100, 2.3.1.-, 2.3.1.85
   3-Oxohexadecanoyl-[acyl-carrier protein] + proton + Nicotinamide adenine dinucleotide phosphate - reduced <-> R-3-hydroxypalmitoyl-[acyl-carrier protein] + Nicotinamide adenine dinucleotide phosphate  (cytosol)
   Genes: g.239700.CDS.2086 or g.239700.CDS.671

34. 3-oxoacyl-[acyl-carrier-protein] synthase (n-C16:1) (3OAS161), EC 2.3.1.41
   proton + Malonyl-[acyl-carrier protein] + cis-tetradec-7-enoyl-[acyl-carrier protein] (n-C14:1) -> 3-oxo-cis-palm-9-eoyl-[acyl-carrier protein] + acyl carrier protein + carbon dioxide  (cytosol)

35. 3-oxoacyl-[acyl-carrier-protein] synthase (n-C18:0) (3OAS180), EC 2.3.1.41
   proton + Malonyl-[acyl-carrier protein] + Palmitoyl-ACP (n-C16:0ACP) -> 3-Oxooctadecanoyl-[acyl-carrier protein] + acyl carrier protein + carbon dioxide  (cytosol)
   Genes: (g.239700.CDS.175 or g.239700.CDS.2571) and (g.239700.CDS.2894 or g.239700.CDS.455 or g.239700.CDS.2959)

36. 3-oxoacyl-[acyl-carrier-protein] reductase (n-C18:0) (3OAR180), EC 1.1.1.100
   3-Oxooctadecanoyl-[acyl-carrier protein] + proton + Nicotinamide adenine dinucleotide phosphate - reduced <-> (R)-3-Hydroxyoctadecanoyl-[acyl-carrier protein] + Nicotinamide adenine dinucleotide phosphate  (cytosol)
   Genes: g.239700.CDS.2086 or g.239700.CDS.671

37. 3-oxoacyl-[acyl-carrier-protein] synthase (n-C18:1) (3OAS181), EC 2.3.1.179
   proton + cis-hexadec-9-enoyl-[acyl-carrier protein] (n-C16:1) + Malonyl-[acyl-carrier protein] -> 3-oxo-cis-vacc-11-enoyl-[acyl-carrier protein] + acyl carrier protein + carbon dioxide  (cytosol)

38. 2-methylpropionyl-ACPmalonyl-[acyl-carrier-protein] C-acyltransferase (decarboxylating) (3OAS2M3)
   2-methylpropionyl-ACP,isobutyryl-ACP + proton + Malonyl-[acyl-carrier protein] -> 4-methyl-3-oxo-pentanoyl-ACP + acyl carrier protein + carbon dioxide  (cytosol)
   Genes: (g.239700.CDS.2959 or g.239700.CDS.455 or g.239700.CDS.2894) and (g.239700.CDS.175 or g.239700.CDS.2571)

39. 4-methyl-3-oxo-pentanoyl-ACPNADP+ oxidoreductase (3OAR4M5)
   4-methyl-3-oxo-pentanoyl-ACP + proton + Nicotinamide adenine dinucleotide phosphate - reduced <-> 4-methyl-3-hydroxy-pentanoyl-ACP + Nicotinamide adenine dinucleotide phosphate  (cytosol)
   Genes: g.239700.CDS.671 or g.239700.CDS.2086

40. 3-methylbutanoyl-ACPmalonyl-[acyl-carrier-protein] C-acyltransferase (decarboxylating) (3OAS3M4)
   3-methylbutanoyl-ACP,isovaleryl-ACP + proton + Malonyl-[acyl-carrier protein] -> 5-methyl-3-oxo-hexanoyl-ACP + acyl carrier protein + carbon dioxide  (cytosol)
   Genes: (g.239700.CDS.175 or g.239700.CDS.2571) and (g.239700.CDS.2894 or g.239700.CDS.455 or g.239700.CDS.2959)

41. 5-methyl-3-oxo-hexanoyl-ACPNADP+ oxidoreductase (3OAR5M6)
   5-methyl-3-oxo-hexanoyl-ACP + proton + Nicotinamide adenine dinucleotide phosphate - reduced <-> 5-methyl-3-hydroxy-hexanoyl-ACP + Nicotinamide adenine dinucleotide phosphate  (cytosol)
   Genes: g.239700.CDS.671 or g.239700.CDS.2086

42. 5-methyl-3-hydroxy-hexanoyl-ACP hydro-lyase (3HAD5M6)
   5-methyl-3-hydroxy-hexanoyl-ACP -> 5-methyl-trans-hex-2-enoyl-ACP + Water  (cytosol)
   Genes: unknown gene

43. 5mthex2eACP[c][e]:nad[c]P+ oxidoreductase (A-specific) (EAR5M6)
   5-methyl-trans-hex-2-enoyl-ACP + proton + Nicotinamide adenine dinucleotide phosphate - reduced -> 5-methyl-hexanoyl-ACP + Nicotinamide adenine dinucleotide phosphate  (cytosol)
   Genes: unknown gene

44. 5-methyl-hexanoyl-ACPmalonyl-[acyl-carrier-protein] C-acyltransferase (decarboxylating) (3OAS5M6)
   5-methyl-hexanoyl-ACP + proton + Malonyl-[acyl-carrier protein] -> 7-methyl-3-oxo-octanoyl-ACP + acyl carrier protein + carbon dioxide  (cytosol)
   Genes: (g.239700.CDS.2571 or g.239700.CDS.175) and (g.239700.CDS.2959 or g.239700.CDS.455 or g.239700.CDS.2894)

45. 7-methyl-3-oxo-octanoyl-ACPNADP+ oxidoreductase (3OAR7M8)
   7-methyl-3-oxo-octanoyl-ACP + proton + Nicotinamide adenine dinucleotide phosphate - reduced <-> 7-methyl-3-hydroxy-octanoyl-ACP + Nicotinamide adenine dinucleotide phosphate  (cytosol)
   Genes: g.239700.CDS.2086 or g.239700.CDS.671

46. 7-methyl-3-hydroxy-octanoyl-ACP hydro-lyase (3HAD7M8)
   7-methyl-3-hydroxy-octanoyl-ACP -> 7-methyl-trans-oct-2-enoyl-ACP + Water  (cytosol)
   Genes: unknown gene

47. 7mtoct2eACP[c][e]:nad[c]P+ oxidoreductase (A-specific) (EAR7M8)
   7-methyl-trans-oct-2-enoyl-ACP + proton + Nicotinamide adenine dinucleotide phosphate - reduced -> 7-methyl-octanoyl-ACP + Nicotinamide adenine dinucleotide phosphate  (cytosol)
   Genes: unknown gene

48. 7-methyl-octanoyl-ACPmalonyl-[acyl-carrier-protein] C-acyltransferase (decarboxylating) (3OAS7M8)
   7-methyl-octanoyl-ACP + proton + Malonyl-[acyl-carrier protein] -> 9-methyl-3-oxo-decanoyl-ACP + acyl carrier protein + carbon dioxide  (cytosol)
   Genes: (g.239700.CDS.175 or g.239700.CDS.2571) and (g.239700.CDS.2959 or g.239700.CDS.455 or g.239700.CDS.2894)

49. 9-methyl-3-oxo-decanoyl-ACPNADP+ oxidoreductase (3OAR9M10)
   9-methyl-3-oxo-decanoyl-ACP + proton + Nicotinamide adenine dinucleotide phosphate - reduced <-> 9-methyl-3-hydroxy-decanoyl-ACP + Nicotinamide adenine dinucleotide phosphate  (cytosol)
   Genes: g.239700.CDS.671 or g.239700.CDS.2086

50. 9-methyl-3-hydroxy-decanoyl-ACP hydro-lyase (3HAD9M10)
   9-methyl-3-hydroxy-decanoyl-ACP -> 9-methyl-trans-dec-2-enoyl-ACP + Water  (cytosol)
   Genes: unknown gene

51. 9-methyl-trans-dec-2-enoyl-ACPNAD+ oxidoreductase (A-specific) (EAR9M10x)
   9-methyl-trans-dec-2-enoyl-ACP + proton + Nicotinamide adenine dinucleotide - reduced -> 9-methyl-decanoyl-ACP + Nicotinamide adenine dinucleotide  (cytosol)
   Genes: unknown gene

52. 9-methyl-decanoyl-ACPmalonyl-[acyl-carrier-protein] C-acyltransferase (decarboxylating) (3OAS9M10)
   9-methyl-decanoyl-ACP + proton + Malonyl-[acyl-carrier protein] -> 11-methyl-3-oxo-dodecanoyl-ACP + acyl carrier protein + carbon dioxide  (cytosol)
   Genes: (g.239700.CDS.175 or g.239700.CDS.2571) and (g.239700.CDS.2894 or g.239700.CDS.455 or g.239700.CDS.2959)

53. 11-methyl-3-oxo-dodecanoyl-ACPNADP+ oxidoreductase (3OAR11M12)
   11-methyl-3-oxo-dodecanoyl-ACP + proton + Nicotinamide adenine dinucleotide phosphate - reduced <-> 11-methyl-3-hydroxy-dodecanoyl-ACP + Nicotinamide adenine dinucleotide phosphate  (cytosol)
   Genes: g.239700.CDS.671 or g.239700.CDS.2086

54. 11-methyl-3-hydroxy-dodecanoyl-ACP hydro-lyase (3HAD11M12)
   11-methyl-3-hydroxy-dodecanoyl-ACP -> 11-methyl-trans-dodec-2-enoyl-ACP + Water  (cytosol)
   Genes: unknown gene

55. 11-methyl-trans-dodec-2-enoyl-ACPNAD+ oxidoreductase (A-specific) (EAR11M12x)
   11-methyl-trans-dodec-2-enoyl-ACP + proton + Nicotinamide adenine dinucleotide - reduced -> 11-methyl-dodecanoyl-ACP + Nicotinamide adenine dinucleotide  (cytosol)
   Genes: unknown gene

56. 4-methyl-3-oxo-hexanoyl-ACPmalonyl-[acyl-carrier-protein] C-acyltransferase (decarboxylating) (3OAS4M3O6)
   2-methylbutanoyl-ACP,2-methylbutyryl-ACP + proton + Malonyl-[acyl-carrier protein] -> 4-methyl-3-oxo-hexanoyl-ACP + acyl carrier protein + carbon dioxide  (cytosol)
   Genes: (g.239700.CDS.2571 or g.239700.CDS.175) and (g.239700.CDS.2959 or g.239700.CDS.455 or g.239700.CDS.2894)

57. 4-methyl-3-oxo-hexanoyl-ACPNADP+ oxidoreductase (3OAR4M6)
   4-methyl-3-oxo-hexanoyl-ACP + proton + Nicotinamide adenine dinucleotide phosphate - reduced <-> 4-methyl-3-hydroxy-hexanoyl-ACP + Nicotinamide adenine dinucleotide phosphate  (cytosol)
   Genes: g.239700.CDS.671 or g.239700.CDS.2086

58. 4-methyl-3-hydroxy-hexanoyl-ACP hydro-lyase (3HAD4M6)
   4-methyl-3-hydroxy-hexanoyl-ACP -> 4-methyl-trans-hex-2-enoyl-ACP + Water  (cytosol)
   Genes: unknown gene

59. 4mthex2eACP[c][e]:nad[c]P+ oxidoreductase (A-specific) (EAR4M6)
   4-methyl-trans-hex-2-enoyl-ACP + proton + Nicotinamide adenine dinucleotide phosphate - reduced -> 4-methyl-hexanoyl-ACP + Nicotinamide adenine dinucleotide phosphate  (cytosol)
   Genes: unknown gene

60. 4-methyl-hexanoyl-ACPmalonyl-[acyl-carrier-protein] C-acyltransferase (decarboxylating) (3OAS4M6)
   4-methyl-hexanoyl-ACP + proton + Malonyl-[acyl-carrier protein] -> 6-methyl-3-oxo-octanoyl-ACP + acyl carrier protein + carbon dioxide  (cytosol)
   Genes: (g.239700.CDS.2571 or g.239700.CDS.175) and (g.239700.CDS.455 or g.239700.CDS.2894 or g.239700.CDS.2959)

61. 6-methyl-3-oxo-octanoyl-ACPNADP+ oxidoreductase (3OAR6M8)
   6-methyl-3-oxo-octanoyl-ACP + proton + Nicotinamide adenine dinucleotide phosphate - reduced <-> 6-methyl-3-hydroxy-octanoyl-ACP + Nicotinamide adenine dinucleotide phosphate  (cytosol)
   Genes: g.239700.CDS.671 or g.239700.CDS.2086

62. 6-methyl-3-hydroxy-octanoyl-ACP hydro-lyase (3HAD6M8)
   6-methyl-3-hydroxy-octanoyl-ACP -> 6-methyl-trans-oct-2-enoyl-ACP + Water  (cytosol)
   Genes: unknown gene

63. 6-methyl-trans-oct-2-enoyl-ACPNAD+ oxidoreductase (A-specific) (EAR6M8x)
   6-methyl-trans-oct-2-enoyl-ACP + proton + Nicotinamide adenine dinucleotide - reduced -> 6-methyl-octanoyl-ACP + Nicotinamide adenine dinucleotide  (cytosol)
   Genes: unknown gene

64. 6-methyl-octanoyl-ACPmalonyl-[acyl-carrier-protein] C-acyltransferase (decarboxylating) (3OAS6M8)
   6-methyl-octanoyl-ACP + proton + Malonyl-[acyl-carrier protein] -> 8-methyl-3-oxo-decanoyl-ACP + acyl carrier protein + carbon dioxide  (cytosol)
   Genes: (g.239700.CDS.175 or g.239700.CDS.2571) and (g.239700.CDS.2959 or g.239700.CDS.455 or g.239700.CDS.2894)

65. 8-methyl-3-oxo-decanoyl-ACPNADP+ oxidoreductase (3OAR8M10)
   8-methyl-3-oxo-decanoyl-ACP + proton + Nicotinamide adenine dinucleotide phosphate - reduced <-> 8-methyl-3-hydroxy-decanoyl-ACP + Nicotinamide adenine dinucleotide phosphate  (cytosol)
   Genes: g.239700.CDS.2086 or g.239700.CDS.671

66. 8-methyl-3-hydroxy-decanoyl-ACP hydro-lyase (3HAD8M10)
   8-methyl-3-hydroxy-decanoyl-ACP -> 8-methyl-trans-dec-2-enoyl-ACP + Water  (cytosol)
   Genes: unknown gene

67. 8-methyl-trans-dec-2-enoyl-ACPNAD+ oxidoreductase (A-specific) (EAR8M10x)
   8-methyl-trans-dec-2-enoyl-ACP + proton + Nicotinamide adenine dinucleotide - reduced -> 8-methyl-decanoyl-ACP + Nicotinamide adenine dinucleotide  (cytosol)
   Genes: unknown gene

68. 8-methyl-decanoyl-ACPmalonyl-[acyl-carrier-protein] C-acyltransferase (decarboxylating) (3OAS8M10)
   8-methyl-decanoyl-ACP + proton + Malonyl-[acyl-carrier protein] -> 10-methyl-3-oxo-dodecanoyl-ACP + acyl carrier protein + carbon dioxide  (cytosol)
   Genes: (g.239700.CDS.2571 or g.239700.CDS.175) and (g.239700.CDS.455 or g.239700.CDS.2894 or g.239700.CDS.2959)

69. 10-methyl-3-oxo-dodecanoyl-ACPNADP+ oxidoreductase (3OAR10M12)
   10-methyl-3-oxo-dodecanoyl-ACP + proton + Nicotinamide adenine dinucleotide phosphate - reduced <-> 10-methyl-3-hydroxy-dodecanoyl-ACP + Nicotinamide adenine dinucleotide phosphate  (cytosol)
   Genes: g.239700.CDS.671 or g.239700.CDS.2086

70. 10-methyl-3-hydroxy-dodecanoyl-ACP hydro-lyase (3HAD10M12)
   10-methyl-3-hydroxy-dodecanoyl-ACP -> 10-methyl-trans-dodec-2-enoyl-ACP + Water  (cytosol)
   Genes: unknown gene

71. 10mtddec2eACP[c][e]:nad[c]P+ oxidoreductase (A-specific) (EAR10M12)
   10-methyl-trans-dodec-2-enoyl-ACP + proton + Nicotinamide adenine dinucleotide phosphate - reduced -> 10-methyl-dodecanoyl-ACP + Nicotinamide adenine dinucleotide phosphate  (cytosol)
   Genes: unknown gene

72. 4-methyl-pentanoyl-ACPmalonyl-[acyl-carrier-protein] C-acyltransferase (decarboxylating) (3OAS4M5)
   4-methyl-pentanoyl-ACP + proton + Malonyl-[acyl-carrier protein] -> 6-methyl-3-oxo-heptanoyl-ACP + acyl carrier protein + carbon dioxide  (cytosol)
   Genes: (g.239700.CDS.455 or g.239700.CDS.2894 or g.239700.CDS.2959) and (g.239700.CDS.175 or g.239700.CDS.2571)

73. 6-methyl-3-oxo-heptanoyl-ACPNADP+ oxidoreductase (3OAR6M7)
   6-methyl-3-oxo-heptanoyl-ACP + proton + Nicotinamide adenine dinucleotide phosphate - reduced <-> 6-methyl-3-hydroxy-heptanoyl-ACP + Nicotinamide adenine dinucleotide phosphate  (cytosol)
   Genes: g.239700.CDS.671 or g.239700.CDS.2086

74. 3-oxoacyl-[acyl-carrier-protein] synthase (n-C6:0) (3OAS60), EC 2.3.1.86
   Butyryl-ACP (n-C4:0ACP) + proton + Malonyl-[acyl-carrier protein] -> 3-Oxohexanoyl-[acyl-carrier protein] + acyl carrier protein + carbon dioxide  (cytosol)
   Genes: ((g.239700.CDS.175 or g.239700.CDS.2571) and (g.239700.CDS.2959 or g.239700.CDS.455 or g.239700.CDS.2894)) or g.239700.CDS.2585

75. 3-oxoacyl-[acyl-carrier-protein] reductase (n-C6:0) (3OAR60), EC 1.1.1.100, 2.3.1.-, 2.3.1.85
   3-Oxohexanoyl-[acyl-carrier protein] + proton + Nicotinamide adenine dinucleotide phosphate - reduced <-> (R)-3-Hydroxyhexanoyl-[acyl-carrier protein] + Nicotinamide adenine dinucleotide phosphate  (cytosol)
   Genes: g.239700.CDS.2086 or g.239700.CDS.671

76. 6-methyl-heptanoyl-ACPmalonyl-[acyl-carrier-protein] C-acyltransferase (decarboxylating) (3OAS6M7)
   6-methyl-heptanoyl-ACP + proton + Malonyl-[acyl-carrier protein] -> 8-methyl-3-oxo-nonanoyl-ACP + acyl carrier protein + carbon dioxide  (cytosol)
   Genes: (g.239700.CDS.2571 or g.239700.CDS.175) and (g.239700.CDS.455 or g.239700.CDS.2894 or g.239700.CDS.2959)

77. 8-methyl-3-oxo-nonanoyl-ACPNADP+ oxidoreductase (3OAR8M9)
   8-methyl-3-oxo-nonanoyl-ACP + proton + Nicotinamide adenine dinucleotide phosphate - reduced <-> 8-methyl-3-hydroxy-nonanoyl-ACP + Nicotinamide adenine dinucleotide phosphate  (cytosol)
   Genes: g.239700.CDS.2086 or g.239700.CDS.671

78. 3-oxoacyl-[acyl-carrier-protein] synthase (n-C8:0) (3OAS80), EC 2.3.1.86
   proton + Hexanoyl-ACP (n-C6:0ACP) + Malonyl-[acyl-carrier protein] -> 3-Oxooctanoyl-[acyl-carrier protein] + acyl carrier protein + carbon dioxide  (cytosol)
   Genes: ((g.239700.CDS.2571 or g.239700.CDS.175) and (g.239700.CDS.455 or g.239700.CDS.2894 or g.239700.CDS.2959)) or g.239700.CDS.2585

79. 3-oxoacyl-[acyl-carrier-protein] reductase (n-C8:0) (3OAR80), EC 1.1.1.100, 2.3.1.-, 2.3.1.85
   3-Oxooctanoyl-[acyl-carrier protein] + proton + Nicotinamide adenine dinucleotide phosphate - reduced <-> (R)-3-Hydroxyoctanoyl-[acyl-carrier protein] + Nicotinamide adenine dinucleotide phosphate  (cytosol)
   Genes: g.239700.CDS.2086 or g.239700.CDS.671

80. 8-methyl-nonanoyl-ACPmalonyl-[acyl-carrier-protein] C-acyltransferase (decarboxylating) (3OAS8M9)
   8-methyl-nonanoyl-ACP + proton + Malonyl-[acyl-carrier protein] -> 10-methyl-3-oxo-undecanoyl-ACP + acyl carrier protein + carbon dioxide  (cytosol)
   Genes: (g.239700.CDS.2959 or g.239700.CDS.455 or g.239700.CDS.2894) and (g.239700.CDS.175 or g.239700.CDS.2571)

81. 10-methyl-3-oxo-undecanoyl-ACPNADP+ oxidoreductase (3OAR10M11)
   10-methyl-3-oxo-undecanoyl-ACP + proton + Nicotinamide adenine dinucleotide phosphate - reduced <-> 10-methyl-3-hydroxy-undecanoyl-ACP + Nicotinamide adenine dinucleotide phosphate  (cytosol)
   Genes: g.239700.CDS.2086 or g.239700.CDS.671

82. beta-ketoacyl-ACP synthase (KAS14), EC 2.3.1.-, 2.3.1.179, 2.3.1.180
   Acetyl-ACP + proton + Malonyl-[acyl-carrier protein] -> acyl carrier protein + Acetoacetyl-ACP + carbon dioxide  (cytosol)
   Genes: ((g.239700.CDS.455 or g.239700.CDS.2894 or g.239700.CDS.2959) and (g.239700.CDS.2571 or g.239700.CDS.175)) or g.239700.CDS.2585

83. 3-oxoacyl-[acyl-carrier-protein] reductase (n-C4:0) (3OAR40), EC 1.1.1.100
   Acetoacetyl-ACP + proton + Nicotinamide adenine dinucleotide phosphate - reduced <-> (3R)-3-Hydroxyacyl-[acyl-carrier protein] + Nicotinamide adenine dinucleotide phosphate  (cytosol)
   Genes: g.239700.CDS.2086 or g.239700.CDS.671

84. 3-hydroxy-palmetoyl-ACP synthesis (KAS_HP)
   2 proton + Malonyl-[acyl-carrier protein] + Myristoyl-ACP (n-C14:0ACP) + Nicotinamide adenine dinucleotide phosphate - reduced -> R-3-hydroxypalmitoyl-[acyl-carrier protein] + acyl carrier protein + carbon dioxide + Nicotinamide adenine dinucleotide phosphate  (cytosol)

85. enoyl-[acyl-carrier-protein] reductase (NADH) (n-C16:1) (EAR161x), EC 1.3.1.9
   proton + Nicotinamide adenine dinucleotide - reduced + trans-3-cis-9-palmitoleoyl-[acyl-carrier protein] -> cis-hexadec-9-enoyl-[acyl-carrier protein] (n-C16:1) + Nicotinamide adenine dinucleotide  (cytosol)

86. enoyl-[acyl-carrier-protein] reductase (NADH) (n-C18:1) (EAR181x), EC 1.3.1.9
   proton + Nicotinamide adenine dinucleotide - reduced + trans-3-cis-11-vacceoyl-[acyl-carrier protein] -> Nicotinamide adenine dinucleotide + cis-octadec-11-enoyl-[acyl-carrier protein] (n-C18:1)  (cytosol)

87. 3-hydroxyacyl-CoA dehydratase (3-hydroxyisobutyryl-CoA) (ECOAH12), EC 4.2.1.17
   2-Methylprop-2-enoyl-CoA + Water -> (S)-3-Hydroxyisobutyryl-CoA  (cytosol)
   Genes: g.239700.CDS.3324 or g.239700.CDS.0 or g.239700.CDS.2300 or g.239700.CDS.2276

88. 2-Methylprop-2-enoyl-CoA (2-Methylbut-2-enoyl-CoA) (ECOAH9)
   2-methylcrotonoyl-CoA(4-) + Water <-> (2S,3S)-3-hydroxy-2-methylbutanoyl-CoA(4-)  (cytosol)
   Genes: g.239700.CDS.3324 or g.239700.CDS.0 or g.239700.CDS.2300 or g.239700.CDS.2276

89. 3-hydroxyacyl-CoA dehydrogenase (2-Methylacetoacetyl-CoA) (HACD9), EC 1.1.1.178, 1.1.1.35
   (2S,3S)-3-hydroxy-2-methylbutanoyl-CoA(4-) + Nicotinamide adenine dinucleotide <-> 2-methylacetoacetyl-CoA(4-) + proton + Nicotinamide adenine dinucleotide - reduced  (cytosol)
   Genes: ((g.239700.CDS.0 or g.239700.CDS.3324) and unknown gene) or (g.239700.CDS.3324 or g.239700.CDS.0)

90. fatty-acid--CoA ligase (tetradecanoate) (FACOAL140)
   ATP + Coenzyme A + tetradecanoate (n-C14:0) <-> AMP + Diphosphate + Tetradecanoyl-CoA (n-C14:0CoA)  (cytosol)
   Genes: g.239700.CDS.855 or g.239700.CDS.3021 or g.239700.CDS.859 or g.239700.CDS.2675

91. fatty-acid--CoA ligase (hexadecanoate) (FACOAL160), EC 6.2.1.3
   ATP + Coenzyme A + Hexadecanoate (n-C16:0) <-> AMP + Palmitoyl-CoA (n-C16:0CoA) + Diphosphate  (cytosol)
   Genes: g.239700.CDS.859 or g.239700.CDS.2675 or g.239700.CDS.855 or g.239700.CDS.3021

92. Fatty-Acid- Coenzyme A Ligase (Hexadecenoate) (FACOAL161)
   ATP + Coenzyme A + Hexadecenoate (n-C16:1) <-> AMP + Hexadecenoyl-CoA (n-C16:1CoA) + Diphosphate  (cytosol)
   Genes: g.239700.CDS.2675 or g.239700.CDS.859 or g.239700.CDS.3021 or g.239700.CDS.855

93. fatty-acid--CoA ligase (octadecanoate) (FACOAL180), EC 6.2.1.3
   ATP + Coenzyme A + octadecanoate (n-C18:0) <-> AMP + Diphosphate + Stearoyl-CoA (n-C18:0CoA)  (cytosol)
   Genes: g.239700.CDS.3021 or g.239700.CDS.855 or g.239700.CDS.859 or g.239700.CDS.2675

94. fatty-acid--CoA ligase (octadecenoate) (FACOAL181)
   ATP + Coenzyme A + octadecenoate (n-C18:1) <-> AMP + Octadecenoyl-CoA (n-C18:1CoA) + Diphosphate  (cytosol)
   Genes: g.239700.CDS.855 or g.239700.CDS.3021 or g.239700.CDS.859 or g.239700.CDS.2675

95. fatty-acid--CoA ligase (ANTEISO15) (FACOALAI15)
   ATP + Coenzyme A + Fatty acid (Anteiso-C15:0) <-> fa4coa,Anteiso-C15:0 CoA Anteisopentadecanoyl-CoA + AMP + Diphosphate  (cytosol)
   Genes: g.239700.CDS.855 or g.239700.CDS.3021 or g.239700.CDS.2675 or g.239700.CDS.859

96. fatty-acid--CoA ligase (ANTEISO17) (FACOALAI17)
   ATP + Coenzyme A + Fatty acid (Anteiso-C17:0) <-> fa12coa,Anteiso-C17:0 CoA Anteisoheptadecanoyl-CoA + AMP + Diphosphate  (cytosol)
   Genes: g.239700.CDS.859 or g.239700.CDS.2675 or g.239700.CDS.855 or g.239700.CDS.3021

97. fatty-acid--CoA ligase (ISO14) (FACOALI14)
   ATP + Coenzyme A + Fatty acid (Iso-C14:0) <-> AMP + fa1coa,Iso-C14:0 CoA Isotetradecanoyl-CoA + Diphosphate  (cytosol)
   Genes: g.239700.CDS.3021 or g.239700.CDS.855 or g.239700.CDS.2675 or g.239700.CDS.859

98. fatty-acid--CoA ligase (ISO15) (FACOALI15)
   ATP + Coenzyme A + Fatty acid (Iso-C15:0) <-> AMP + fa3coa,Iso-C15:0 CoA Isopentadecanoyl-CoA + Diphosphate  (cytosol)
   Genes: g.239700.CDS.859 or g.239700.CDS.2675 or g.239700.CDS.855 or g.239700.CDS.3021

99. fatty-acid--CoA ligase (ISO16) (FACOALI16)
   ATP + Coenzyme A + Fatty acid (iso-C16:0) <-> AMP + fa6coa,Iso-C16:0 CoA Isohexadecanoyl-CoA + Diphosphate  (cytosol)
   Genes: g.239700.CDS.3021 or g.239700.CDS.855 or g.239700.CDS.2675 or g.239700.CDS.859

100. fatty-acid--CoA ligase (ISO17) (FACOALI17)
   ATP + Coenzyme A + Fatty acid (Iso-C17:0) <-> AMP + fa11coa, Iso-C17:0 CoA Isoheptadecanoyl-CoA + Diphosphate  (cytosol)
   Genes: g.239700.CDS.859 or g.239700.CDS.2675 or g.239700.CDS.3021 or g.239700.CDS.855

101. 3-hydroxyacyl-CoA dehydrogenase (acetoacetyl-CoA) (HACD1), EC 1.1.1.35
   Acetoacetyl-CoA + proton + Nicotinamide adenine dinucleotide - reduced <-> (S)-3-hydroxybutanoyl-CoA(4-) + Nicotinamide adenine dinucleotide  (cytosol)
   Genes: (unknown gene and (g.239700.CDS.3324 or g.239700.CDS.0)) or (g.239700.CDS.0 or g.239700.CDS.3324)

102. 3-hydroxyacyl-CoA dehydratase (3-hydroxybutanoyl-CoA) (ECOAH1), EC 4.2.1.150, 4.2.1.17, 4.2.1.55
   (S)-3-hydroxybutanoyl-CoA(4-) <-> crotonoyl-CoA(4-) + Water  (cytosol)
   Genes: g.239700.CDS.3324 or g.239700.CDS.0 or g.239700.CDS.2300 or g.239700.CDS.2276

103. 3-hydroxyacyl-CoA dehydrogenase (3-oxohexanoyl-CoA) (HACD2), EC 1.1.1.211, 1.1.1.35
   3-Oxohexanoyl-CoA + proton + Nicotinamide adenine dinucleotide - reduced <-> (S)-3-Hydroxyhexanoyl-CoA + Nicotinamide adenine dinucleotide  (cytosol)
   Genes: (unknown gene and (g.239700.CDS.0 or g.239700.CDS.3324)) or (g.239700.CDS.3324 or g.239700.CDS.0)

104. 3-hydroxyacyl-CoA dehydrogenase (3-oxooctanoyl-CoA) (HACD3), EC 1.1.1.211, 1.1.1.35
   3-Oxooctanoyl-CoA + proton + Nicotinamide adenine dinucleotide - reduced <-> (S)-3-Hydroxyoctanoyl-CoA + Nicotinamide adenine dinucleotide  (cytosol)
   Genes: ((g.239700.CDS.0 or g.239700.CDS.3324) and unknown gene) or (g.239700.CDS.3324 or g.239700.CDS.0)

105. 3-hydroxyacyl-CoA dehydratase (3-hydroxyoctanoyl-CoA) (ECOAH3), EC 4.2.1.17, 4.2.1.74
   (S)-3-Hydroxyoctanoyl-CoA <-> Water + trans-Oct-2-enoyl-CoA  (cytosol)
   Genes: g.239700.CDS.3324 or g.239700.CDS.0 or g.239700.CDS.2300 or g.239700.CDS.2276

106. 3-hydroxyacyl-CoA dehydrogenase (3-oxodecanoyl-CoA) (HACD4), EC 1.1.1.211, 1.1.1.35
   3-Oxodecanoyl-CoA + proton + Nicotinamide adenine dinucleotide - reduced <-> (S)-3-Hydroxydecanoyl-CoA + Nicotinamide adenine dinucleotide  (cytosol)
   Genes: ((g.239700.CDS.0 or g.239700.CDS.3324) and unknown gene) or (g.239700.CDS.3324 or g.239700.CDS.0)

107. 3-hydroxyacyl-CoA dehydratase (3-hydroxydecanoyl-CoA) (ECOAH4), EC 4.2.1.17, 4.2.1.74
   (S)-3-Hydroxydecanoyl-CoA <-> trans-Dec-2-enoyl-CoA + Water  (cytosol)
   Genes: g.239700.CDS.3324 or g.239700.CDS.0 or g.239700.CDS.2300 or g.239700.CDS.2276

108. 3-hydroxyacyl-CoA dehydrogenase (3-oxododecanoyl-CoA) (HACD5), EC 1.1.1.211, 1.1.1.35
   3-Oxododecanoyl-CoA + proton + Nicotinamide adenine dinucleotide - reduced <-> (S)-3-Hydroxydodecanoyl-CoA + Nicotinamide adenine dinucleotide  (cytosol)
   Genes: (unknown gene and (g.239700.CDS.3324 or g.239700.CDS.0)) or (g.239700.CDS.3324 or g.239700.CDS.0)

109. 3-hydroxyacyl-CoA dehydratase (3-hydroxydodecanoyl-CoA) (ECOAH5), EC 4.2.1.17, 4.2.1.74
   (S)-3-Hydroxydodecanoyl-CoA <-> trans-Dodec-2-enoyl-CoA + Water  (cytosol)
   Genes: g.239700.CDS.0 or g.239700.CDS.3324 or g.239700.CDS.2276 or g.239700.CDS.2300

110. 3-hydroxyacyl-CoA dehydrogenase (3-oxotetradecanoyl-CoA) (HACD6), EC 1.1.1.211, 1.1.1.35
   3-Oxotetradecanoyl-CoA + proton + Nicotinamide adenine dinucleotide - reduced <-> (S)-3-Hydroxytetradecanoyl-CoA + Nicotinamide adenine dinucleotide  (cytosol)
   Genes: (unknown gene and (g.239700.CDS.3324 or g.239700.CDS.0)) or (g.239700.CDS.0 or g.239700.CDS.3324)

111. 3-hydroxyacyl-CoA dehydratase (3-hydroxytetradecanoyl-CoA) (ECOAH6), EC 4.2.1.17, 4.2.1.74
   (S)-3-Hydroxytetradecanoyl-CoA <-> Water + trans-Tetradec-2-enoyl-CoA  (cytosol)
   Genes: g.239700.CDS.2300 or g.239700.CDS.2276 or g.239700.CDS.3324 or g.239700.CDS.0

112. 3-hydroxyacyl-CoA dehydrogenase (3-oxohexadecanoyl-CoA) (HACD7), EC 1.1.1.211, 1.1.1.35
   3-oxopalmitoyl-CoA(4-) + proton + Nicotinamide adenine dinucleotide - reduced <-> (S)-3-Hydroxyhexadecanoyl-CoA + Nicotinamide adenine dinucleotide  (cytosol)
   Genes: ((g.239700.CDS.3324 or g.239700.CDS.0) and unknown gene) or (g.239700.CDS.3324 or g.239700.CDS.0)

113. 3-hydroxyacyl-CoA dehydratase (3-hydroxyhexadecanoyl-CoA) (ECOAH7), EC 4.2.1.17, 4.2.1.74
   (S)-3-Hydroxyhexadecanoyl-CoA <-> Water + trans-Hexadec-2-enoyl-CoA  (cytosol)
   Genes: g.239700.CDS.2276 or g.239700.CDS.2300 or g.239700.CDS.0 or g.239700.CDS.3324

114. 3-hydroxyadipyl-CoA dehydrogenase (NADH) (HADPCOADH3), EC 1.1.1.157, 1.1.1.35
   (3S)-3-Hydroxyadipyl-CoA + Nicotinamide adenine dinucleotide -> proton + Nicotinamide adenine dinucleotide - reduced + 3-Oxoadipyl-CoA  (cytosol)
   Genes: (unknown gene and (g.239700.CDS.0 or g.239700.CDS.3324)) or (g.239700.CDS.3324 or g.239700.CDS.0)